Generated from BioCyc Pathway/Genome Database (SystemsBioinformatics/pub-data): genome-scale metabolic model of Lactiplantibacillus plantarum WCFS1
File PT6.xml in the GitHub repository SystemsBioinformatics/pub-data.

The model has 1645 reactions, 1363 metabolites and 631 genes. Metabolites by compartment: CCO-CYTOSOL 1022, CCO-EXTRACELLULAR 318, CCO-IN 18, CCO-OUT 5.
The model file names no subsystems; reactions are grouped by the subsystem or pathway that their identifiers have in BiGG, VMH, KEGG or MetaCyc, so a group may be only a fragment of its pathway.

Subsystems (reactions, genes):
- Transport: 794, 131
- Reactions with no subsystem: 244, 171
- tRNA charging: 21, 22
- trehalose degradation I (low osmolarity): 18, 1
- superpathway of mycolate biosynthesis: 14, 4
- protein N-glycosylation processing phase (plants and animals): 14, 1
- L-histidine biosynthesis: 11, 9
- PWY-5686, PWY0-162, PWY-7211: 10, 9
- superpathway of chorismate metabolism: 9, 10
- maltose degradation: 9, 4
- Purine metabolism: 9, 11
- melibiose degradation: 9, 1
- PWY-6387, PEPTIDOGLYCANSYN-PWY: 8, 10
- L-lysine biosynthesis II: 8, 7
- superpathway of fatty acid biosynthesis II (plant): 8, 2
- UDP-alpha-D-glucose biosynthesis I: 8, 2
- CDP-diacylglycerol biosynthesis III: 6, 3
- superpathway of branched chain amino acid biosynthesis: 6, 4
- L-tryptophan biosynthesis: 6, 5
- PWY-6163, ARO-PWY: 6, 9
- superpathway of purine nucleotides de novo biosynthesis II: 6, 8
- myo-inositol degradation I: 6, 1
- N-acetylglucosamine degradation II: 6, 1
- homolactic fermentation: 5, 5
- Ac/N-end rule pathway: 5, 1
- PWY-7221, PWY-7228, PWY-6125: 5, 4
- GLUAMCAT-PWY, PWY-6517: 5, 2
- L-proline biosynthesis I: 5, 3
- L-rhamnose degradation I: 5, 4
- 6-hydroxymethyl-dihydropterin diphosphate biosynthesis I: 5, 4
- L-arginine biosynthesis I (via L-ornithine): 5, 6
- PWY-7176, PWY-7211, PWY-7208, PWY0-162: 4, 4
- superpathway of ergosterol biosynthesis I: 4, 4
- dTDP-L-rhamnose biosynthesis: 4, 4
- PRPP biosynthesis: 4, 2
- myo-inositol biosynthesis: 4, 1
- PWY-7184, PWY-7211, PWY-7210: 3, 3
- 2-aminoethylphosphonate degradation I: 3, 2
- hydrogen sulfide biosynthesis II (mammalian): 3, 1
- PWY-7184, PWY-7211, PWY-7210, PWY-7197: 3, 2
- PWY-7184, PWY-7211: 3, 7
- oleate biosynthesis IV (anaerobic): 3, 1
- SERSYN-PWY, SER-GLYSYN-PWY: 3, 2
- oleate beta-oxidation: 3, 1
- purine deoxyribonucleosides degradation I: 3, 1
- Glycolysis / Gluconeogenesis: 3, 10
- pyrimidine ribonucleosides salvage I: 3, 2
- Cysteine and methionine metabolism: 3, 5
- L-arabinose degradation I: 3, 3
- bile acids degradation: 3, 2
- D-mannose degradation I: 3, 1
- PWY-7219, PWY-7229, PWY-6126: 3, 3
- myo-, chiro- and scyllo-inositol degradation: 3, 0
- pyridoxal 5'-phosphate salvage I: 3, 1
- staphyloxanthin biosynthesis: 3, 2
- PWY-6151, PWY-I9: 3, 1
- L-arginine biosynthesis IV (archaebacteria): 3, 4
- O-antigen building blocks biosynthesis (E. coli): 2, 3
- jasmonic acid biosynthesis: 2, 1
- PWY-7226, PWY-7228, PWY-7222, PWY-6125: 2, 3
- PWY-7227, PWY-7229, PWY-7220, PWY-6126: 2, 3
- CMP phosphorylation: 2, 2
- heterolactic fermentation: 2, 3
- palmitoleate biosynthesis I (from (5Z)-dodec-5-enoate): 2, 2
- peptidoglycan biosynthesis I (meso-diaminopimelate containing): 2, 1
- glycogen degradation I: 2, 4
- Glycine, serine and threonine metabolism: 2, 2
- xanthine and xanthosine salvage: 2, 2
- thiamine salvage II: 2, 2
- Pyrimidine metabolism: 2, 2
- NAD de novo biosynthesis II (from tryptophan): 2, 2
- SERDEG-PWY, PWY0-1535, HOMOSER-METSYN-PWY, PWY-5347, METSYN-PWY: 2, 0
- coenzyme A biosynthesis I (prokaryotic): 2, 2
- poly(ribitol phosphate) wall teichoic acid biosynthesis I (B. subtilis): 2, 2
- biotin biosynthesis I: 2, 2
- HOMOSER-THRESYN-PWY, THRESYN-PWY: 2, 2
- HOMOSER-METSYN-PWY, PWY-5347, METSYN-PWY: 2, 5
- flavin biosynthesis II (archaea): 2, 3
- lipoate salvage I: 2, 3
- mixed acid fermentation: 2, 7
- lipoate biosynthesis and incorporation II: 2, 3
- sulfate activation for sulfonation: 2, 2
- D-sorbitol degradation II: 2, 2
- purine deoxyribonucleosides salvage: 2, 2
- NADH repair: 2, 0
- autoinducer AI-2 biosynthesis I: 2, 0
- autoinducer AI-2 biosynthesis II (Vibrio): 2, 0
- pyrimidine deoxyribonucleotides biosynthesis from CTP: 2, 1
- ribose phosphorylation: 2, 3
- superpathway of N-acetylglucosamine, N-acetylmannosamine and N-acetylneuraminate degradation: 2, 2
- HOMOSERSYN-PWY, METSYN-PWY, PWY-5347, THRESYN-PWY, PWY-2941: 2, 4
- adenine salvage: 2, 3
- sophorosyloxydocosanoate deacetylation: 2, 1
- citrate degradation: 2, 2
- HOMOSERSYN-PWY, METSYN-PWY, PWY-5347, THRESYN-PWY: 2, 2
- PWY-6164, ARO-PWY: 2, 2
- stachyose degradation: 2, 1
- pyrimidine deoxyribonucleosides salvage: 2, 2
- pyruvate fermentation to (R)-acetoin II: 2, 2
- L-alanine biosynthesis III: 2, 3
- di-trans,poly-cis-undecaprenyl phosphate biosynthesis: 2, 2
- superpathway of phospholipid biosynthesis I (bacteria): 2, 2
- queuosine biosynthesis: 2, 2
- PWY0-1312, PWY-5485: 2, 4
- ppGpp biosynthesis: 2, 3
- peptidoglycan biosynthesis II (staphylococci): 2, 6
- 2,5-xylenol and 3,5-xylenol degradation: 2, 1
- canavanine biosynthesis: 2, 2
- phytate degradation I: 2, 1
- pyrimidine deoxyribonucleotides de novo biosynthesis II: 2, 1
- PWY-7220, PWY-6126: 2, 3
- PWY-7222, PWY-6125: 2, 3
- superpathway of pyrimidine deoxyribonucleotides de novo biosynthesis (E. coli): 2, 2
- peptidoglycan maturation (meso-diaminopimelate containing): 2, 5
- acyl carrier protein activation: 2, 2
- galactitol degradation: 1, 6
- One carbon pool by folate: 1, 1
- L-threonine degradation V: 1, 2
- glutathione-peroxide redox reactions: 1, 4
- L-serine degradation: 1, 2
- type IV lipoteichoic acid biosynthesis (S. pneumoniae): 1, 1
- 2'-deoxy-alpha-D-ribose 1-phosphate degradation: 1, 1
- folate polyglutamylation: 1, 1
- sulfolactate degradation III: 1, 1
- C4 photosynthetic carbon assimilation cycle, NAD-ME type: 1, 1
- ASPARTATE-DEG1-PWY, GLUTDEG-PWY, ASPARTATESYN-PWY, ASPASN-PWY, PWY-5347, THRESYN-PWY: 1, 1
- sucrose degradation V (sucrose alpha-glucosidase): 1, 1
- trehalose degradation VI (periplasmic): 1, 3
- D-galactose degradation I (Leloir pathway): 1, 3
- beta-alanine degradation I: 1, 1
- Arg/N-end rule pathway (eukaryotic): 1, 1
- PWY-6535, PWY-6536, PWY-6537, 4AMINOBUTMETAB-PWY: 1, 1
- orthanilate degradation: 1, 1
- L-cysteine biosynthesis VI (reverse transsulfuration): 1, 1
- sterculate biosynthesis: 1, 2
- cyclopropane fatty acid (CFA) biosynthesis: 1, 2
- L-cysteine biosynthesis I: 1, 1
- superpathway of hexuronide and hexuronate degradation: 1, 1
- firefly bioluminescence: 1, 1
- superpathway of fatty acid biosynthesis initiation (E. coli): 1, 4
- jadomycin biosynthesis: 1, 9
- L-ascorbate degradation I (bacterial, anaerobic): 1, 1
- 3-hydroxypropanoate cycle: 1, 2
- mannitol degradation I: 1, 1
- superpathway of pyridoxal 5'-phosphate biosynthesis and salvage: 1, 1
- cis-vaccenate biosynthesis: 1, 2
- petroselinate biosynthesis: 1, 2
- starch degradation I: 1, 2
- superpathway of unsaturated fatty acids biosynthesis (E. coli): 1, 1
- gondoate biosynthesis (anaerobic): 1, 1
- echinomycin and triostin A biosynthesis: 1, 2
- superpathway NAD/NADP-NADH/NADPH interconversion (yeast): 1, 1
- Linoleic acid metabolism: 1, 1
- salinosporamide A biosynthesis: 1, 1
- thiamine salvage III: 1, 1
- Calvin-Benson-Bassham cycle: 1, 1
- GLUTDEG-PWY, ASPASN-PWY: 1, 1
- fluoroacetate and fluorothreonine biosynthesis: 1, 1
- L-glutamine biosynthesis I: 1, 1
- adenine and adenosine salvage I: 1, 1
- guanine and guanosine salvage: 1, 1
- purine nucleotides degradation II (aerobic): 1, 1
- cis-zeatin biosynthesis: 1, 1
- thiamine diphosphate biosynthesis I (E. coli): 1, 1
- thiamine diphosphate biosynthesis II (Bacillus): 1, 1
- chitobiose degradation: 1, 10
- acetone degradation I (to methylglyoxal): 1, 1
- Alanine, aspartate and glutamate metabolism: 1, 1
- D-serine degradation: 1, 1
- arsenate detoxification I (glutaredoxin): 1, 1
- superpathway of NAD biosynthesis in eukaryotes: 1, 2
- superpathway of L-cysteine biosynthesis (fungi): 1, 4
- Nitrogen metabolism: 1, 1
- cyanate degradation: 1, 1
- flavin biosynthesis III (fungi): 1, 1
- anaerobic energy metabolism (invertebrates, mitochondrial): 1, 6
- lipoate salvage II: 1, 3
- starch biosynthesis: 1, 1
- inosine-5'-phosphate biosynthesis II: 1, 3
- superpathway of seleno-compound metabolism: 1, 1
- L-methionine salvage from L-homocysteine: 1, 2
- HOMOSER-METSYN-PWY, PWY-5347, METSYN-PWY, PWY-6151: 1, 2
- diacylglycerol and triacylglycerol biosynthesis: 1, 1
- superpathway of histidine, purine, and pyrimidine biosynthesis: 1, 1
- ethylene biosynthesis III (microbes): 1, 0
- formaldehyde assimilation I (serine pathway): 1, 0
- SAM-PWY, PWY-6151, PWY-I9: 1, 1
- L-rhamnose degradation II: 1, 0
- 5-oxo-L-proline metabolism: 1, 0
- pentose phosphate pathway (oxidative branch) I: 1, 1
- sulfide oxidation III (persulfide dioxygenase): 1, 0
- heme b biosynthesis II (anaerobic): 1, 1
- L-lysine biosynthesis III: 1, 0
- Phenylalanine metabolism: 1, 0
- P562-PWY, PWY-7237: 1, 1
- alliin metabolism: 1, 0
- L-arginine degradation V (arginine deiminase pathway): 1, 0
- lincomycin A biosynthesis: 1, 0
- HOMOSER-METSYN-PWY, PWY-5347, METSYN-PWY, PWY-I9: 1, 1
- superpathway of sulfide oxidation (Acidithiobacillus ferrooxidans): 1, 0
- methylerythritol phosphate pathway I: 1, 1
- D-gluconate degradation: 1, 1
- glutathione-glutaredoxin redox reactions: 1, 0
- ethanol degradation IV: 1, 1
- formaldehyde oxidation II (glutathione-dependent): 1, 0
- superoxide radicals degradation: 1, 1
- superpathway of (R,R)-butanediol biosynthesis: 1, 0
- pyruvate fermentation to acetate IV: 1, 2
- UDP-alpha-D-galactofuranose biosynthesis: 1, 2
- pentose phosphate pathway (non-oxidative branch): 1, 3
- superpathway of purines degradation in plants: 1, 2
- guanine and guanosine salvage II: 1, 2
- N-acetylneuraminate and N-acetylmannosamine degradation II: 1, 1
- Pentose and glucuronate interconversions: 1, 1
- L-glutamate degradation I: 1, 1
- phospholipid remodeling (phosphatidylethanolamine, yeast): 1, 4
- L-glutamate biosynthesis III: 1, 1
- D-arabinitol degradation II: 1, 1
- PWY-6599, PWY-6620: 1, 2
- glycocholate metabolism (bacteria): 1, 1
- demethylmenaquinol-8 biosynthesis I: 1, 1
- GLUTAMINDEG-PWY, PWY-7176, PWY-7208, PWY-7221, PWY-7228, PWY-6125, PWY-5686, PWY0-162, PWY-7211, HISTSYN-PWY: 1, 7
- heptaprenyl diphosphate biosynthesis: 1, 3
- anhydromuropeptides recycling I: 1, 2
- aerobic respiration III (alternative oxidase pathway): 1, 2
- pyruvate to cytochrome bd oxidase electron transfer: 1, 2
- L-malate degradation I: 1, 1
- S-methyl-5-thio-alpha-D-ribose 1-phosphate degradation II: 1, 1
- L-methionine biosynthesis III: 1, 1
- citrate lyase activation: 1, 1
- Glyoxylate and dicarboxylate metabolism: 1, 2
- L-alanine biosynthesis I: 1, 1
- D-galactose detoxification: 1, 1
- GLYSYN-PWY, SER-GLYSYN-PWY, PWY-2161: 1, 1
- PWY-7183, PWY-7208: 1, 1
- ATP biosynthesis: 1, 0
- rutin degradation (plants): 1, 2
- thiazole biosynthesis I (facultative anaerobic bacteria): 1, 3
- thiazole component of thiamine diphosphate biosynthesis I: 1, 3
- two-component alkanesulfonate monooxygenase: 1, 2
- ubiquinol-10 biosynthesis (prokaryotic): 1, 1
- [2Fe-2S] iron-sulfur cluster biosynthesis: 1, 3
- L-glutamate degradation IX (via 4-aminobutanoate): 1, 1
- glutathione biosynthesis: 1, 1
- ASPARAGINESYN-PWY, ASPASN-PWY: 1, 1
- superpathway of coenzyme A biosynthesis III (mammals): 1, 1
- D-arabinose degradation II: 1, 1
- queuosine biosynthesis II (queuine salvage): 1, 1
- tetrahydromethanopterin biosynthesis: 1, 1
- glycerol degradation I: 1, 2
- 2-deoxy-D-ribose degradation I: 1, 3
- NAD phosphorylation and dephosphorylation: 1, 1
- methyl indole-3-acetate interconversion: 1, 1
- tRNA-uridine 2-thiolation (bacteria): 1, 1
- methylsalicylate degradation: 1, 1
- benzoate biosynthesis I (CoA-dependent, beta-oxidative): 1, 1
- PWY-6535, 4AMINOBUTMETAB-PWY: 1, 1
- PWY-6537, 4AMINOBUTMETAB-PWY: 1, 1
- stearate biosynthesis I (animals and fungi): 1, 1
- suberin monomers biosynthesis: 1, 1
- bacterial bioluminescence: 1, 2
- toluene degradation IV (aerobic) (via catechol): 1, 1
- m-cresol degradation: 1, 1
- superpathway of D-myo-inositol (1,4,5)-trisphosphate metabolism: 1, 1
- 3-chlorotoluene degradation II: 1, 1
- 1,4-dimethylbenzene degradation to 4-methylbenzoate: 1, 1
- 1,3-dimethylbenzene degradation to 3-methylbenzoate: 1, 1
- incomplete reductive TCA cycle: 1, 1
- thioredoxin pathway: 1, 1
- pyrimidine deoxyribonucleotides dephosphorylation: 1, 2
- lipoprotein posttranslational modification: 1, 1
- fructose degradation: 1, 1
- PWY-6610, P121-PWY: 1, 1
- PWY-7344, PWY-7622: 1, 2
- pyrimidine deoxyribonucleosides degradation: 1, 1
- superpathway of L-aspartate and L-asparagine biosynthesis: 1, 0
- peptidoglycan biosynthesis IV (Enterococcus faecium): 1, 5
- aspartate superpathway: 1, 1
- L-cysteine biosynthesis II (tRNA-dependent): 1, 1
- L-lysine biosynthesis I: 1, 2
- aerobic respiration I (cytochrome c): 1, 1
- gluconeogenesis I: 1, 1
- sucrose degradation I (sucrose phosphotransferase): 1, 2
- pyrimidine deoxyribonucleotide phosphorylation: 1, 1
- L-alanine degradation I: 1, 1